One subsystem of AGORA2 Mobiluncus mulieris 28 1, a genome-scale metabolic model of Mobiluncus mulieris 28 1, version 2.01: 9 reactions and 8 genes.
Reactions are grouped by the subsystem they have in other AGORA2 strains.

1. L-arabinitol:NADP oxidoreductase, EC 1.1.1.21
   L-arabinitol + Nicotinamide adenine dinucleotide phosphate <=> L-arabinose + proton + Nicotinamide adenine dinucleotide phosphate - reduced  (cytoplasm)
   Genes: HMPREF0578_RS10110

2. glucuronate isomerase (D-glucuronate), EC 5.3.1.12
   D-glucuronate <=> D-Fructuronate  (cytoplasm)
   Genes: HMPREF0578_RS02955

3. Mannonate oxidoreductase, EC 1.1.1.57
   D-Mannonate + Nicotinamide adenine dinucleotide <=> D-Fructuronate + proton + Nicotinamide adenine dinucleotide - reduced  (cytoplasm)
   Genes: HMPREF0578_RS02975

4. glucuronate isomerase (D-galacturonate), EC 5.3.1.12
   D-Galacturonate <=> D-Tagaturonate  (cytoplasm)
   Genes: HMPREF0578_RS02955

5. D-mannonate hydrolyase, EC 4.2.1.8
   D-Mannonate => 2-Dehydro-3-deoxy-D-gluconate + Water  (cytoplasm)
   Genes: HMPREF0578_RS02970

6. 2-dehydro-3-deoxygluconokinase, EC 2.7.1.178, 2.7.1.45
   2-Dehydro-3-deoxy-D-gluconate + ATP => 2-Dehydro-3-deoxy-D-gluconate 6-phosphate + ADP + proton  (cytoplasm)
   Genes: HMPREF0578_RS02960

7. L-ribulose-phosphate 4-epimerase, EC 5.1.3.4
   L-Ribulose 5-phosphate <=> D-xylulose 5-phosphate(2-)  (cytoplasm)
   Genes: HMPREF0578_RS04175

8. Rhamnulokinase, EC 2.7.1.5
   ATP + L-xylulose <=> ADP + proton + L-Xylulose 1-phosphate  (cytoplasm)
   Genes: HMPREF0578_RS05310

9. xylose isomerase, EC 5.3.1.5
   aldehydo-D-xylose <=> D-xylulose  (cytoplasm)
   Genes: HMPREF0578_RS03935

Genes: HMPREF0578_RS10110, HMPREF0578_RS02960, HMPREF0578_RS02955, HMPREF0578_RS02975, HMPREF0578_RS02970, HMPREF0578_RS04175, HMPREF0578_RS05310, HMPREF0578_RS03935

Subsystem: Pentose and glucuronate interconversions